Starch and sucrose metabolism - Staphylococcus aureus subsp. aureus 11819-97 (CA-MRSA)
KEGG pathway suz00500
Organism: Staphylococcus aureus subsp. aureus 11819-97 (CA-MRSA) (Prokaryotes > Bacteria > Bacilli > Staphylococcus)
Genes are placed on KEGG's reference pathway by orthology. The organism may not use every step.
Class: Metabolism > Carbohydrate metabolism

[Reactions]
  D-Glucose 1-phosphate => UDP-glucose. UTP + D-Glucose 1-phosphate <=> Diphosphate + UDP-glucose (R00289, EC 2.7.7.9). Catalysed by UTP--glucose-1-phosphate uridylyltransferase: galU (MS7_2503).
  D-Glucose 1-phosphate <=> D-Glucose 6-phosphate (R08639, EC 5.4.2.2). Catalysed by phosphoglucomutase: pgcA (MS7_2497).
  D-Glucose => D-Glucose 6-phosphate. ATP + D-Glucose <=> ADP + D-Glucose 6-phosphate (R00299, EC 2.7.1.2). Catalysed by glucokinase: MS7_1564.
  D-Glucose 6-phosphate <=> D-Fructose 6-phosphate (R00771, EC 5.3.1.9). Catalysed by glucose-6-phosphate isomerase: pgi (MS7_0917).
  alpha,alpha'-Trehalose 6-phosphate => D-Glucose + D-Glucose 6-phosphate. H2O + alpha,alpha'-Trehalose 6-phosphate <=> D-Glucose + D-Glucose 6-phosphate (R00837, EC 3.2.1.93). Catalysed by trehalose-6-phosphate hydrolase: treC (MS7_0449).
  alpha,alpha-Trehalose => alpha,alpha'-Trehalose 6-phosphate. alpha,alpha-Trehalose + Protein N(pi)-phospho-L-histidine <=> alpha,alpha'-Trehalose 6-phosphate + Protein histidine (R02780, EC 2.7.1.201). Catalysed by sugar PTS system EIIA component: crr (MS7_1378); trehalose PTS system EIIBC or EIIBCA component: treP (MS7_0448).
  6-Phospho-beta-D-glucosyl-(1,4)-D-glucose => D-Glucose 6-phosphate + D-Glucose. 6-Phospho-beta-D-glucosyl-(1,4)-D-glucose + H2O <=> D-Glucose + D-Glucose 6-phosphate (R00839, EC 3.2.1.86). Catalysed by 6-phospho-beta-glucosidase: bglA (MS7_0256).
  Maltose => D-Glucose. Maltose + H2O <=> 2 D-Glucose (R00028, EC 3.2.1.20). Catalysed by alpha-glucosidase: malA (MS7_1525).
  Maltose => Maltose 6'-phosphate. Protein N(pi)-phospho-L-histidine + Maltose <=> Protein histidine + Maltose 6'-phosphate (R04111, EC 2.7.1.208). Catalysed by alpha-glucoside PTS system EIICB component: MS7_2340; sugar PTS system EIIA component: crr; maltose/glucose PTS system EIICB component: MS7_0229.
  Sucrose => D-Glucose + D-Fructose. Sucrose + H2O <=> D-Fructose + D-Glucose (R00801, EC 3.2.1.20, 3.2.1.26). Catalysed by alpha-glucosidase: malA; beta-fructofuranosidase: MS7_2052.
  D-Fructose => D-Fructose 6-phosphate. ATP + D-Fructose <=> ADP + D-Fructose 6-phosphate (R00760, EC 2.7.1.4). Catalysed by fructokinase: frk1 (MS7_2051).
  Sucrose => Sucrose 6-phosphate. Sucrose + Protein N(pi)-phospho-L-histidine <=> Sucrose 6-phosphate + Protein histidine (R00811, EC 2.7.1.211). Catalysed by sucrose PTS system EIIBCA or EIIBC component: MS7_0185, MS7_2396.
  Sucrose 6-phosphate => D-Fructose + D-Glucose 6-phosphate. Sucrose 6-phosphate + H2O <=> D-Fructose + D-Glucose 6-phosphate (R03921, EC 3.2.1.26). Catalysed by beta-fructofuranosidase: MS7_2052.

[Compounds on the reference map, across all species]
UDP-glucose; D-Glucose; D-Fructose 6-phosphate; Sucrose; D-Glucose 6-phosphate; D-Fructose; D-Glucose 1-phosphate; Cellobiose; Maltose; Isomaltose; Starch; Dextran; GDP-glucose; ADP-glucose; CDP-glucose; beta-D-Glucose 1-phosphate; alpha,alpha'-Trehalose 6-phosphate; Amylose; Dextrin; Cellulose; beta-D-Glucoside; 1,3-beta-D-Glucan; Cyclomaltodextrin; alpha,alpha-Trehalose; alpha-D-Glucose 1,6-bisphosphate; Levanbiose; Cellodextrin; Maltodextrin; Sucrose 6'-phosphate; Maltose 6'-phosphate; (2,1-beta-D-Fructosyl)n; 6-Phospho-beta-D-glucosyl-(1,4)-D-glucose; 3-Ketosucrose; Levan; 1-alpha-D-[(1->4)-alpha-D-Glucosyl](n-1)-alpha-D-glucopyranoside; Sucrose 6-phosphate; alpha-Maltose 1-phosphate

[Related pathways]
  Glycolysis / Gluconeogenesis; Amino sugar and nucleotide sugar metabolism
